Path2Models BMID000000141348: Reactions with no subsystem (part 1 of 6)
Organism: Stenotrophomonas maltophilia (strain K279a)
836 reactions and 599 genes.

reaction | equation | compartment | EC | gene rule | PMID
3-methyl-2-oxobutanoate:[dihydrolipoyllysine-residue (2-methylpropanoyl)transferase] lipoyllysine 2-oxidoreductase (decarboxylating, acceptor-2-methylpropanoylating) | H(+) + 3-methyl-2-oxobutanoate + Enzyme N6-(lipoyl)lysine ⇌ CO(2) + [Dihydrolipoyllysine-residue (2-methylpropanoyl)transferase] S-(2-methylpropanoyl)dihydrolipoyllysine | intracellular | 1.2.4.4 | Smlt3207 | -
(S)-3-Methyl-2-oxopentanoate:[dihydrolipoyllysine-residue (2-methylpropanoyl)transferase] lipoyllysine 2-oxidoreductase (decarboxylating, acceptor-2-methylpropanoylating) | H(+) + (S)-3-methyl-2-oxovalerate + Enzyme N6-(lipoyl)lysine ⇌ CO(2) + [Dihydrolipoyllysine-residue (2-methylpropanoyl)transferase] S-(2-methylbutanoyl)dihydrolipoyllysine | intracellular | 1.2.4.4 | Smlt3207 | -
4-methyl-2-oxopentanoate:[dihydrolipoyllysine-residue (2-methylpropanoyl)transferase] lipoyllysine 2-oxidoreductase (decarboxylating, acceptor-2-methylpropanoylating) | H(+) + 4-methyl-2-oxopentanoate + Enzyme N6-(lipoyl)lysine ⇌ CO(2) + [Dihydrolipoyllysine-residue (2-methylpropanoyl)transferase] S-(3-methylbutanoyl)dihydrolipoyllysine | intracellular | 1.2.4.4 | Smlt3207 | -
pyruvate:NAD+ 2-oxidoreductase (CoA-acetylating) | CoA + pyruvate + NAD(+) ⇌ NADH(2-) + CO(2) + acetyl-CoA(4-) | intracellular | 1.2.1.-, 1.2.1.51, 1.2.4.1, 1.8.1.4, 2.3.1.12 | Smlt0490 or Smlt1748 or Smlt3199 or Smlt4120 or Smlt4121 or Smlt4338 or Smlt4339 or Smlt4341 or MetaCyc_GJE8_3614_MONOMER | -
Acetyl-CoA:carbon-dioxide ligase (ADP-forming) | acetyl-CoA(4-) + Carboxybiotin-carboxyl-carrier protein ⇌ malonyl-CoA(5-) + Holo-[carboxylase] | intracellular | 6.4.1.2 | Smlt1490 or Smlt3415 or Smlt4240 or Smlt4241 | -
biotin-carboxyl-carrier-protein:carbon-dioxide ligase (ADP-forming) | ATP + bicarbonate + Holo-[carboxylase] ⇌ Carboxybiotin-carboxyl-carrier protein + ADP + phosphate | intracellular | 6.3.4.14 | Smlt4241 or Smlt1490 or Smlt3415 or Smlt4240 | -
MNXR62028_i | CoA + 2-methylacetoacetyl-CoA(4-) ⇌ acetyl-CoA(4-) + propanoyl-CoA | intracellular | 2.3.1.9 | MetaCyc_GJE8_1998_MONOMER | -
MNXR62625_i | CoA + β-ketovaleryl-CoA ⇌ acetyl-CoA(4-) + propanoyl-CoA | intracellular | 2.3.1.9 | MetaCyc_GJE8_1998_MONOMER | -
MNXR62076_i | an oxidized electron-transfer flavoprotein + propanoyl-CoA ⇌ a reduced electron-transfer flavoprotein + acryloyl-CoA(4-) | intracellular | 1.3.8.- | - | -
MNXR61470_i | a reduced electron-transfer flavoprotein + L-glutamine residue ⇌ an ubiquinol + an oxidized electron-transfer flavoprotein | intracellular | 1.5.5.1 | MetaCyc_GJE8_188_MONOMER | -
MNXR63940_i | nitrite + H2O + L-glutamine residue ⇌ an ubiquinol + nitrate | intracellular | 1.7.99.4 | MetaCyc_GJE8_2682_MONOMER or MetaCyc_GJE8_2683_MONOMER or MetaCyc_GJE8_2685_MONOMER | -
MNXR62271_i | ethanol + L-glutamine residue ⇌ an ubiquinol + acetaldehyde | intracellular | 1.1.5.5 | MetaCyc_GJE8_1713_MONOMER or MetaCyc_GJE8_2929_MONOMER | -
MNXR21696_i | H(+) + an ubiquinol + S-adenosyl-L-homocysteine ⇌ S-adenosyl-L-methionine + a demethylated ubiquinol | intracellular | 2.1.1.64 | MetaCyc_GJE8_3205_MONOMER | -
MNXR24120_i | 2 H(+) + an epoxyqueuosine34 in tRNA + adenine + L-methionine zwitterion ⇌ a 7-aminomethyl-7-deazaguanosine34 in tRNA + S-adenosyl-L-methionine | intracellular | 2.4.99.17 | MetaCyc_GJE8_1959_MONOMER | -
MNXR63854_i | 7-ammoniomethyl-7-deazaguanine + a guanine34 in tRNA ⇌ a 7-aminomethyl-7-deazaguanosine34 in tRNA + guanine | intracellular | 2.4.2.29 | MetaCyc_GJE8_1960_MONOMER | -
MNXR24172_i | H2O + guanosine ⇌ aldehydo-D-ribose + guanine | intracellular | 3.2.2.1 | - | -
MNXR6175_i | H2O + uridine ⇌ uracil + aldehydo-D-ribose | intracellular | 3.2.2.3 | - | -
MNXR24255_i | beta-D-ribose ⇌ aldehydo-D-ribose | intracellular | - | - | -
MNXR5507_i | H2O + cytidine ⇌ aldehydo-D-ribose + cytosine | intracellular | 3.2.2.- | - | -
MNXR20082_i | H2O + adenosine ⇌ adenine + aldehydo-D-ribose | intracellular | 3.2.2.7 | MetaCyc_GJE8_1197_MONOMER | -
MNXR62118_i | H(+) + ADP + D-ribose 5-phosphate ⇌ aldehydo-D-ribose + ATP | intracellular | 2.7.1.15 | MetaCyc_GJE8_763_MONOMER | -
MNXR22786_i | H(+) + ribose-1-arsenate + dihydrolipoate ⇌ lipoate + aldehydo-D-ribose + arsenite(1-) | intracellular | - | MetaCyc_GJE8_167_MONOMER or MetaCyc_GJE8_1473_MONOMER or MetaCyc_GJE8_2352_MONOMER or MetaCyc_GJE8_3113_MONOMER | -
MNXR24028_i | H2O + arsenite(1-) + an oxidized glutaredoxin ⇌ a reduced glutaredoxin + arsenate(2-) | intracellular | 1.20.4.1 | MetaCyc_GJE8_167_MONOMER or MetaCyc_GJE8_1473_MONOMER or MetaCyc_GJE8_2352_MONOMER or MetaCyc_GJE8_3113_MONOMER or MetaCyc_GJE8_2349_MONOMER | -
MNXR20655_i | 2 glutathione + an oxidized glutaredoxin ⇌ glutathione disulfide(2-) + a reduced glutaredoxin | intracellular | 1.8.4.- | - | -
ATP:3'-dephospho-CoA 5-triphosphoribosyltransferase | adenine + 2'-(5''-triphosphoribosyl)-3'-dephospho-CoA ⇌ ATP + 3'-dephospho-CoA(2-) | intracellular | 2.7.8.25 | MetaCyc_GJE8_1202_MONOMER | -
MNXR24137_i | uracil + an AP(apurinic or apyrimidinic) site created by glycosylic bond cleavage ⇌ a DNA with uracil | intracellular | 3.2.2.27 | MetaCyc_GJE8_588_MONOMER or MetaCyc_GJE8_4121_MONOMER | -
MNXR23725_i | H(+) + S-adenosyl-L-homocysteine + ubiquinol-10 ⇌ S-adenosyl-L-methionine + 3-demethylubiquinol-10 | intracellular | 2.1.1.64 | MetaCyc_GJE8_3205_MONOMER | -
MNXR1632_i | H(+) + S-adenosyl-L-homocysteine + ubiquinol-8 ⇌ S-adenosyl-L-methionine + 3-demethylubiquinol-8 | intracellular | 2.1.1.64 | MetaCyc_GJE8_3339_MONOMER or MetaCyc_GJE8_3462_MONOMER or MetaCyc_GJE8_3205_MONOMER | -
MNXR62055_i | H2O + 3-demethylubiquinol-8 + an oxidized electron acceptor ⇌ 5-methoxy-2-methyl-3-octaprenylhydroquinone + AH2 + dioxygen | intracellular | 1.14.-.- | MetaCyc_GJE8_798_MONOMER | -
MNXR36762_i | H(+) + 5-methoxy-2-methyl-3-octaprenylhydroquinone + S-adenosyl-L-homocysteine ⇌ S-adenosyl-L-methionine + 6-methoxy-2-octaprenylhydroquinone | intracellular | 2.1.1.201 | MetaCyc_GJE8_3925_MONOMER | -
MNXR36761_i | H2O + NADP(+) + 6-methoxy-2-octaprenylhydroquinone ⇌ H(+) + 2-methoxy-6-(all-trans-octaprenyl)phenol + dioxygen + NADPH | intracellular | 1.14.13.- | MetaCyc_GJE8_797_MONOMER | -
MNXR22215_i | 2 Fe(2+) + 2 dioxygen ⇌ 2 Fe(3+) + 2 superoxide | intracellular | - | - | -
MNXR62621_i | H(+) + Fe(2+) + hydrogen peroxide ⇌ Fe(3+) + H2O + hydroxyl | intracellular | - | - | -
MNXR62620_i | 2 CO(2) + methanethiol + ethene ⇌ 4-methylthio-2-oxobutanoate + hydroxyl | intracellular | - | - | -
MNXR62371_i | H(+) + 8-oxo-GTP ⇌ GTP + hydroxyl | intracellular | - | - | -
MNXR62372_i | H(+) + 8-oxo-dGTP ⇌ dGTP(3-) + hydroxyl | intracellular | - | - | -
MNXR24366_i | H2O + dGTP(3-) + an oxidized flavodoxin ⇌ a reduced flavodoxin + GTP | intracellular | - | - | -
MNXR24365_i | H2O + dATP + an oxidized flavodoxin ⇌ ATP + a reduced flavodoxin | intracellular | - | - | -
MNXR20356_i | H(+) + an oxidized flavodoxin + NADPH ⇌ a reduced flavodoxin + NADP(+) | intracellular | 1.18.1.2 | MetaCyc_GJE8_3120_MONOMER | -
RXN-13837 | 7-oxoheptanoyl-[acyl-carrier-protein]: + an oxidized flavodoxin + H2O ⇌ a pimelyl-[acp] + a reduced flavodoxin + H(+) | intracellular | - | - | -
MNXR21513_i | H(+) + a pimelyl-[acp] + methanol ⇌ a pimelyl-[acp] methyl ester + H2O | intracellular | 3.1.1.85 | - | -
MNXR21512_i | H(+) + an enoylpimelyl-[acp] methyl ester + NADPH ⇌ a pimelyl-[acp] methyl ester + NADP(+) | intracellular | 1.3.1.10 | - | -
primary_alcohol:NADP+ oxidoreductase | H(+) + aldehyde + NADPH ⇌ NADP(+) + a primary alcohol | intracellular | 1.1.1.2, 1.1.1.71 | MetaCyc_GJE8_1713_MONOMER or MetaCyc_GJE8_2929_MONOMER or MetaCyc_GJE8_3855_MONOMER | -
MNXR37387_i | a primary alcohol + 2 an oxidized cytochrome c550 ⇌ aldehyde + 2 a reduced cytochrome c550 | intracellular | 1.1.2.8 | MetaCyc_GJE8_1713_MONOMER or MetaCyc_GJE8_2929_MONOMER | -
alcohol:azurin oxidoreductase | a primary alcohol + an oxidized azurin ⇌ aldehyde + a reduced azurin | intracellular | 1.1.9.1 | MetaCyc_GJE8_1713_MONOMER or MetaCyc_GJE8_2929_MONOMER | -
MNXR37386_i | 2 an oxidized cytochrome cL + a primary alcohol ⇌ 2 a reduced cytochrome cL + aldehyde | intracellular | 1.1.2.7 | MetaCyc_GJE8_1713_MONOMER or MetaCyc_GJE8_2929_MONOMER | -
2-oxo-acid carboxy-lyase (aldehyde-forming) | H(+) + a 2-oxocarboxylate ⇌ CO(2) + aldehyde | intracellular | 4.1.1.1 | MetaCyc_GJE8_947_MONOMER or MetaCyc_GJE8_2804_MONOMER | -
aldehyde:NADP+ oxidoreductase | H2O + aldehyde + NADP(+) ⇌ 2 H(+) + NADPH + fatty acid anion | intracellular | 1.2.1.4, 1.2.1.5 | MetaCyc_GJE8_1542_MONOMER or MetaCyc_GJE8_2074_MONOMER or MetaCyc_GJE8_2168_MONOMER | -
Carboxylic-ester hydrolase | H(+) + fatty acid anion + a primary alcohol ⇌ carboxylic ester + H2O | intracellular | 3.1.1.1 | MetaCyc_GJE8_3992_MONOMER | -
Monocarboxylic acid amide amidohydrolase | H2O + monocarboxylic acid amide ⇌ H(+) + NH4(+) + fatty acid anion | intracellular | 3.5.1.4 | MetaCyc_GJE8_906_MONOMER or MetaCyc_GJE8_2333_MONOMER | -
Acyl-CoA hydrolase | H2O + acyl-CoA ⇌ H(+) + CoA + fatty acid anion | intracellular | 3.1.2.18, 3.1.2.19, 3.1.2.20 | MetaCyc_GJE8_1241_MONOMER | -
MNXR63220_i | H2O + fatty aldehyde + NAD(+) ⇌ H(+) + NADH(2-) + fatty acid anion | intracellular | 1.2.1.3 | MetaCyc_GJE8_1527_MONOMER | -
2-Propyn-1-al:NAD+ oxidoreductase | H2O + prop-2-ynal + NAD(+) ⇌ 2 H(+) + NADH(2-) + propynoate | intracellular | 1.2.1.3 | Smlt2132 | -
2-Oxoglutarate dehydrogenase complex | CoA + 2-oxoglutarate + NAD(+) ⇌ NADH(2-) + CO(2) + succinyl-CoA(5-) | intracellular | 1.2.1.52, 1.2.4.2, 1.8.1.4, 2.3.1.61 | Smlt3197 or Smlt3198 or Smlt3199 or Smlt4120 | -
2-oxoglutarate:[dihydrolipoyllysine-residue succinyltransferase]-lipoyllysine 2-oxidoreductase (decarboxylating, acceptor-succinylating) | 2 H(+) + 2-oxoglutarate + Enzyme N6-(lipoyl)lysine ⇌ CO(2) + [Dihydrolipoyllysine-residue succinyltransferase] S-succinyldihydrolipoyllysine | intracellular | 1.2.4.2 | Smlt3197 or Smlt3198 or Smlt3199 or Smlt4120 | -
R09094 | H(+) + formate ⇌ CO(2) + H2 | intracellular | - | Smlt3843a or Smlt3845 or Smlt3846 or MetaCyc_GJE8_3717_MONOMER | -
RXN-13158.c | NAD(+) + (2R,3S)-3-isopropylmalate(2-) ⇌ NADH(2-) + CO(2) + 4-methyl-2-oxopentanoate | intracellular | 1.1.1.85 | Smlt3921 or MetaCyc_GJE8_3793_MONOMER | -
MNXR3068_i | D-threo-isocitrate(3-) + NAD(+) ⇌ NADH(2-) + CO(2) + 2-oxoglutarate | intracellular | 1.1.1.286, 1.1.1.41 | MetaCyc_GJE8_948_MONOMER | -
MNXR3069_i | D-threo-isocitrate(3-) + NADP(+) ⇌ CO(2) + 2-oxoglutarate + NADPH | intracellular | 1.1.1.42 | MetaCyc_GJE8_948_MONOMER or MetaCyc_GJE8_4135_MONOMER | -
MNXR61480_i | CO(2) + 2 reduced ferredoxin + succinyl-CoA ⇌ CoA + 2 oxidized ferredoxin + 2-oxoglutarate | intracellular | 1.2.7.3 | - | -
L-glutamate:ferredoxin oxidoreductase (deaminating) | 3 H(+) + NH4(+) + 2 reduced ferredoxin + 2-oxoglutarate ⇌ 2 oxidized ferredoxin + H2O + L-glutamate | intracellular | 1.4.7.1 | MetaCyc_GJE8_1651_MONOMER | -
plastocyanin:ferredoxin oxidoreductase (light-dependent) | reduced ferredoxin + an oxidized plastocyanin ⇌ oxidized ferredoxin + hnu + a reduced plastocyanin | intracellular | 1.97.1.12 | - | -
MNXR26753_i | 2 plastoquinol-9 + dioxygen ⇌ 2 plastoquinone-9 + 2 H2O + 4 hnu | intracellular | 1.10.3.9 | - | -
Plastoquinol:oxidized-plastocyanin oxidoreductase | 2 H(+) + plastoquinol-9 + 2 an oxidized plastocyanin ⇌ 4 H(+) + plastoquinone-9 + 2 a reduced plastocyanin | intracellular | 1.10.9.1, 1.10.99.1 | - | -
MNXR62581_i | H(+) + plastoquinone-9 + NADPH ⇌ plastoquinol-9 + NADP(+) | intracellular | 1.6.5.2 | MetaCyc_GJE8_1267_MONOMER | -
MNXR3146_i | H(+) + (S)-2-hydroxy-2-ethyl-3-oxobutanoate + NADPH ⇌ (2R,3R)-2,3-dihydroxy-3-methylpentanoate + NADP(+) | intracellular | 1.1.1.86 | MetaCyc_GJE8_3785_MONOMER | -
MNXR5632_i | H(+) + oxalatosuccinate(3-) + NADPH ⇌ D-threo-isocitrate(3-) + NADP(+) | intracellular | 1.1.1.-, 1.1.1.42 | MetaCyc_GJE8_948_MONOMER or MetaCyc_GJE8_4135_MONOMER | -
MNXR5767_i | H(+) + NADH(2-) + oxalatosuccinate(3-) ⇌ D-threo-isocitrate(3-) + NAD(+) | intracellular | 1.1.1.-, 1.1.1.41 | MetaCyc_GJE8_948_MONOMER | -
MNXR444_i | H2O + cis-aconitate(3-) ⇌ D-threo-isocitrate(3-) | intracellular | 4.2.1.3 | MetaCyc_GJE8_2179_MONOMER or MetaCyc_GJE8_2183_MONOMER or MetaCyc_GJE8_3490_MONOMER | -
RXN-14047 | citrate ⇌ D-threo-isocitrate(3-) | intracellular | - | MetaCyc_GJE8_2179_MONOMER or MetaCyc_GJE8_2183_MONOMER or MetaCyc_GJE8_3490_MONOMER | -
MNXR3074_i | D-threo-isocitrate(3-) ⇌ succinate(2-) + glyoxylate | intracellular | 4.1.3.1 | MetaCyc_GJE8_220_MONOMER | -
succinate:acceptor oxidoreductase | AH2 + fumarate(2-) ⇌ succinate(2-) + an oxidized electron acceptor | intracellular | 1.3.99.1 | Smlt1796 or Smlt1797 or Smlt1798 or Smlt1799 or MetaCyc_GJE8_1755_MONOMER or MetaCyc_GJE8_1756_MONOMER or MetaCyc_GJE8_1757_MONOMER | -
MNXR62255_i | 2 H(+) + ascorbate + an oxidized electron acceptor ⇌ AH2 + Ascorbate radical | intracellular | - | - | -
MNXR63289_i | H(+) + 2-acetyllactate + an oxidized electron acceptor ⇌ CO(2) + butane-2,3-dione + AH2 | intracellular | - | - | -
formate:acceptor oxidoreductase | H(+) + formate + an oxidized electron acceptor ⇌ CO(2) + AH2 | intracellular | 1.1.99.33 | MetaCyc_GJE8_3718_MONOMER or MetaCyc_GJE8_3720_MONOMER | -
NADH:acceptor oxidoreductase | H(+) + NADH(2-) + an oxidized electron acceptor ⇌ AH2 + NAD(+) | intracellular | 1.6.99.3, 1.6.99.5 | MetaCyc_GJE8_239_MONOMER or MetaCyc_GJE8_2915_MONOMER or MetaCyc_GJE8_4061_MONOMER | -
L-sorbose:acceptor 1-oxidoreductase | AH2 + L-xylo-hexos-2-ulose ⇌ L-sorbopyranose + an oxidized electron acceptor | intracellular | 1.1.99.32 | MetaCyc_GJE8_2175_MONOMER | -
NADPH:acceptor oxidoreductase | H(+) + NADPH + an oxidized electron acceptor ⇌ AH2 + NADP(+) | intracellular | 1.6.99.1, 1.6.99.6 | MetaCyc_GJE8_198_MONOMER | -
D-Sorbitol:(acceptor) 1-oxidoreductase | AH2 + L-sorbopyranose ⇌ D-glucitol + an oxidized electron acceptor | intracellular | 1.1.99.21 | MetaCyc_GJE8_1713_MONOMER | -
MNXR62680_i | AH2 + (2E)-3-[(3aS,4S,5R,7aS)-5-hydroxy-7a-methyl-1-oxo-octahydro-1H-inden-4-yl]prop-2-enoyl-CoA ⇌ 5-hydroxy-3-[(3aS,4S,5R,7aS)-7a-methyl-1,5-dioxo-octahydro-1H-inden-4-yl]propanoyl-CoA + an oxidized electron acceptor | intracellular | 1.3.99.- | - | -
MNXR22342_i | H(+) + NADPH + 3-[(3aS,4S,7aS)-7a-methyl-1,5-dioxo-octahydro-1H-inden-4-yl]propanoyl-CoA ⇌ 5-hydroxy-3-[(3aS,4S,5R,7aS)-7a-methyl-1,5-dioxo-octahydro-1H-inden-4-yl]propanoyl-CoA + NADP(+) | intracellular | 1.1.1.145 | - | -
NADPH:quinone oxidoreductase | H(+) + a quinone + NADPH ⇌ a quinol + NADP(+) | intracellular | 1.6.5.10, 1.6.5.2 | MetaCyc_GJE8_198_MONOMER or MetaCyc_GJE8_1267_MONOMER | -
MNXR37177_i | a quinone + (S)-malate ⇌ a quinol + oxaloacetate | intracellular | 1.1.5.4 | MetaCyc_GJE8_1209_MONOMER | -
citrate oxaloacetate-lyase (forming acetate from the pro-S carboxymethyl group of citrate) | citrate ⇌ acetate + oxaloacetate | intracellular | 4.1.3.6 | Smlt3835 | -
O3-acetyl-L-serine:thiosulfate 2-amino-2-carboxyethyltransferase (reducing, L-cysteine-forming) | H(+) + thioredoxin + trioxidosulfanidosulfate(1-) + O-acetyl-L-serine zwitterion ⇌ thioredoxin disulfide + acetate + L-cysteine zwitterion + HSO(3)(-) | intracellular | 2.5.1.47, 2.5.1.49, 4.2.99.8 | Smlt3794 or Smlt4095 or Smlt3728 | -
O3-Acetyl-L-serine acetate-lyase (adding hydrogen sulfide) | 2 H(+) + acetate + L-selenocysteine zwitterion ⇌ H(+) + O-acetyl-L-serine zwitterion + hydrogen selenide | intracellular | 2.5.1.47 | MetaCyc_GJE8_3668_MONOMER | -
MNXR62346_i | H2O + peptidoglycan ⇌ H(+) + a deacetylated peptidoglycan + acetate | intracellular | 3.5.1.104 | MetaCyc_GJE8_206_MONOMER | -
MNXR62394_i | H2O + pyruvate + L-glutamine residue ⇌ CO(2) + an ubiquinol + acetate | intracellular | 1.2.5.1 | MetaCyc_GJE8_3614_MONOMER | -
MNXR64189_i | succinate(2-) + L-glutamine residue ⇌ an ubiquinol + fumarate(2-) | intracellular | 1.3.5.1 | MetaCyc_GJE8_1754_MONOMER or MetaCyc_GJE8_1755_MONOMER | -
MNXR63907_i | 8 H(+) + 2 H2O + 2 L-glutamine residue ⇌ 8 H(+) + 2 an ubiquinol + dioxygen | intracellular | 1.10.3.10 | MetaCyc_GJE8_4251_MONOMER or MetaCyc_GJE8_4252_MONOMER or MetaCyc_GJE8_4253_MONOMER or MetaCyc_GJE8_4254_MONOMER | -
MNXR63906_i | 4 H(+) + 2 H2O + 2 L-glutamine residue ⇌ 4 H(+) + 2 an ubiquinol + dioxygen | intracellular | 1.10.3.- | MetaCyc_GJE8_1326_MONOMER or MetaCyc_GJE8_3173_MONOMER or MetaCyc_GJE8_4253_MONOMER | -
MNXR62587_i | 5 H(+) + 2 H2O + 2 L-glutamine residue ⇌ 5 H(+) + 2 an ubiquinol + dioxygen | intracellular | 1.10.3.10, 1.10.3.11 | MetaCyc_GJE8_1326_MONOMER or MetaCyc_GJE8_3173_MONOMER or MetaCyc_GJE8_3174_MONOMER or MetaCyc_GJE8_4253_MONOMER | -
MNXR63900_i | L-glutamine residue + sn-glycerol 3-phosphate(2-) ⇌ an ubiquinol + glycerone phosphate | intracellular | 1.1.5.3 | - | -
MNXR62045_i | 5 H(+) + NADH(2-) + L-glutamine residue ⇌ 4 H(+) + an ubiquinol + NAD(+) | intracellular | 1.6.5.3 | MetaCyc_GJE8_3282_MONOMER or MetaCyc_GJE8_3283_MONOMER or MetaCyc_GJE8_3284_MONOMER or MetaCyc_GJE8_3285_MONOMER or MetaCyc_GJE8_3286_MONOMER or MetaCyc_GJE8_3287_MONOMER or MetaCyc_GJE8_3288_MONOMER or MetaCyc_GJE8_3289_MONOMER or MetaCyc_GJE8_3290_MONOMER or MetaCyc_GJE8_3291_MONOMER or MetaCyc_GJE8_3292_MONOMER or MetaCyc_GJE8_3293_MONOMER or MetaCyc_GJE8_3294_MONOMER or MetaCyc_GJE8_3295_MONOMER | -
MNXR63948_i | (S)-dihydroorotate + L-glutamine residue ⇌ an ubiquinol + orotate | intracellular | 1.3.5.2, 1.3.99.11 | MetaCyc_GJE8_2070_MONOMER | -
MNXR61449_i | 2 a reduced c-type cytochrome + L-glutamine residue ⇌ an ubiquinol + 2 ferricytochrome c | intracellular | 1.10.2.2 | MetaCyc_GJE8_1558_MONOMER or MetaCyc_GJE8_1559_MONOMER | -
MNXR61961_i | beta-D-glucose + L-glutamine residue ⇌ an ubiquinol + D-glucono-1,5-lactone | intracellular | 1.1.5.2 | MetaCyc_GJE8_3034_MONOMER | -
MNXR61471_i | 7 H(+) + nitrite + 6 a reduced c-type cytochrome ⇌ NH4(+) + 2 H2O + 6 ferricytochrome c | intracellular | 1.7.2.2 | - | -
MNXR61976_i | H2O + 2 ferricytochrome c + hydroxylamine ⇌ 5 H(+) + nitrite + 2 a reduced c-type cytochrome | intracellular | 1.7.2.- | - | -
MNXR63084_i | a reduced c-type cytochrome + an oxidized cytochrome c554 ⇌ a reduced cytochrome c554 + ferricytochrome c | intracellular | - | - | -
MNXR61914_i | 2 H2O + 4 ferricytochrome c ⇌ 4 a reduced c-type cytochrome + dioxygen | intracellular | 1.9.3.1 | MetaCyc_GJE8_423_MONOMER or MetaCyc_GJE8_4412_MONOMER or MetaCyc_GJE8_4413_MONOMER or MetaCyc_GJE8_419_MONOMER or MetaCyc_GJE8_420_MONOMER | -
MNXR61999_i | (S)-lactate + 2 ferricytochrome c ⇌ 2 a reduced c-type cytochrome + pyruvate | intracellular | 1.1.2.3 | MetaCyc_GJE8_2808_MONOMER | -
2-Acetolactate pyruvate-lyase (carboxylating) | pyruvate + 2-Hydroxyethyl-ThPP ⇌ H(+) + 2-acetyllactate + Thiamine diphosphate | intracellular | 2.2.1.6 | Smlt2231 or Smlt3914 or Smlt3915 | -
MNXR57101_i | H(+) + AMP + Thiamine diphosphate ⇌ ATP + thiamine(1+) | intracellular | 2.7.6.2 | - | -
MNXR5103_i | H(+) + thiamine(1+) monophosphate(2-) + ADP ⇌ ATP + thiamine(1+) | intracellular | 2.7.1.89 | - | -
MNXR5047_i | H2O + thiamine(1+) monophosphate(2-) ⇌ thiamine(1+) + phosphate | intracellular | 3.1.3.2 | MetaCyc_GJE8_1745_MONOMER | -
MNXR62612_i | Thiamine diphosphate + a [pyruvate dehydrogenase E2 protein] N6-S-acetyldihydrolipoyl-L-lysine ⇌ a [pyruvate dehydrogenase E2 protein] N6-lipoyl-L-lysine + 2-Hydroxyethyl-ThPP | intracellular | - | MetaCyc_GJE8_3614_MONOMER or MetaCyc_GJE8_475_MONOMER or MetaCyc_GJE8_1704_MONOMER or MetaCyc_GJE8_4198_MONOMER | -
MNXR24112_i | H(+) + pyruvate + a [pyruvate dehydrogenase E2 protein] N6-lipoyl-L-lysine ⇌ CO(2) + a [pyruvate dehydrogenase E2 protein] N6-S-acetyldihydrolipoyl-L-lysine | intracellular | 1.2.4.1 | MetaCyc_GJE8_3614_MONOMER or MetaCyc_GJE8_475_MONOMER or MetaCyc_GJE8_1704_MONOMER or MetaCyc_GJE8_4198_MONOMER | -
MNXR24111_i | CoA + a [pyruvate dehydrogenase E2 protein] N6-S-acetyldihydrolipoyl-L-lysine ⇌ a [pyruvate dehydrogenase E2 protein] N6-dihydrolipoyl-L-lysine + acetyl-CoA(4-) | intracellular | 2.3.1.12 | MetaCyc_GJE8_3614_MONOMER or MetaCyc_GJE8_3981_MONOMER | -
MNXR24110_i | H(+) + NADH(2-) + a [pyruvate dehydrogenase E2 protein] N6-lipoyl-L-lysine ⇌ a [pyruvate dehydrogenase E2 protein] N6-dihydrolipoyl-L-lysine + NAD(+) | intracellular | 1.8.1.4 | MetaCyc_GJE8_3614_MONOMER or MetaCyc_GJE8_3093_MONOMER or MetaCyc_GJE8_3980_MONOMER | -
MNXR22555_i | H2O + D-glyceraldehyde 3-phosphate + NAD(+) ⇌ 2 H(+) + NADH(2-) + 3-phospho-D-glycerate | intracellular | 1.2.1.3 | MetaCyc_GJE8_1527_MONOMER | -
MNXR22348_i | NADH(2-) + H2O ⇌ (6S)-6beta-hydroxy-1,4,5,6-tetrahydronicotinamide adenine dinucleotide | intracellular | - | - | -
MNXR22349_i | NADH(2-) + H2O ⇌ (6R)-6beta-hydroxy-1,4,5,6-tetrahydronicotinamide adenine dinucleotide | intracellular | - | - | -
MNXR24159_i | NADH(2-) + Ox-Hybrid-Cluster-Proteins ⇌ Red-Hybrid-Cluster-Proteins + NAD(+) | intracellular | 1.-.-.- | MetaCyc_GJE8_239_MONOMER or MetaCyc_GJE8_2915_MONOMER | -
MNXR61444_i | H(+) + NADH(2-) + 3-oxo-fatty acyl-CoA(4-) ⇌ a (3S)-3-hydroxyacyl-CoA + NAD(+) | intracellular | 1.1.1.211, 1.1.1.35 | MetaCyc_GJE8_3442_MONOMER | -
MNXR20609_i | a (3R)-3-hydroxyacyl-CoA ⇌ a (3S)-3-hydroxyacyl-CoA | intracellular | 5.1.2.3 | MetaCyc_GJE8_3442_MONOMER | -
MNXR20333_i | H2O + a trans-2-enoyl-CoA ⇌ a (3S)-3-hydroxyacyl-CoA | intracellular | 4.2.1.17, 4.2.1.74 | MetaCyc_GJE8_251_MONOMER or MetaCyc_GJE8_252_MONOMER or MetaCyc_GJE8_2148_MONOMER or MetaCyc_GJE8_2173_MONOMER or MetaCyc_GJE8_3442_MONOMER | -
4-(phosphonooxy)threonine:NAD oxidoreductase | NADH(2-) + 3-ammonio-2-oxopropyl phosphate(1-) + CO(2) ⇌ 4-(phosphonooxy)-L-threonine + NAD(+) | intracellular | 1.1.1.262 | MetaCyc_GJE8_791_MONOMER | -
(S)-3-methyl-2-oxopentanoate:NAD+ 2-oxidoreductase (CoA-methylbutanoylating) | CoA + (S)-3-methyl-2-oxovalerate + NAD(+) ⇌ NADH(2-) + CO(2) + 2-methylbutanoyl-CoA | intracellular | 1.2.1.-, 1.2.1.25 | MetaCyc_GJE8_4199_MONOMER | -
MNXR37192_i | 2-methylbutanoyl-CoA + an [apo BCAA dehydrogenase E2 protein] N6-dihydrolipoyl-L-lysine ⇌ [lipoamide acyltransferase] N6-S-[2-methylbutanoyl]dihydrolipoyl-L-lysine + CoA | intracellular | 2.3.1.168 | - | -
MNXR20554_i | (S)-3-methyl-2-oxovalerate + an [apo BCAA dehydrogenase E2 protein] N6-lipoyl-L-lysine ⇌ [lipoamide acyltransferase] N6-S-[2-methylbutanoyl]dihydrolipoyl-L-lysine + CO(2) | intracellular | 1.2.4.4 | MetaCyc_GJE8_4201_MONOMER | -
MNXR22886_i | H(+) + 3-methyl-2-oxobutanoate ⇌ CO(2) + isobutyraldehyde | intracellular | 4.1.1.72 | MetaCyc_GJE8_2169_MONOMER | -
MNXR22890_i | H(+) + NADH(2-) + isobutyraldehyde ⇌ isobutanol + NAD(+) | intracellular | 1.1.1.1 | MetaCyc_GJE8_1713_MONOMER or MetaCyc_GJE8_2929_MONOMER or MetaCyc_GJE8_3846_MONOMER | -
MNXR61443_i | H(+) + NADH(2-) + 2-methylacetoacetyl-CoA(4-) ⇌ 2-methyl-3-hydroxybutyryl-CoA + NAD(+) | intracellular | 1.1.1.178 | MetaCyc_GJE8_2145_MONOMER | -
MNXR64201_i | H2O + 2-methylbut-2-enoyl-CoA ⇌ 2-methyl-3-hydroxybutyryl-CoA | intracellular | 4.2.1.17 | MetaCyc_GJE8_251_MONOMER or MetaCyc_GJE8_252_MONOMER or MetaCyc_GJE8_2148_MONOMER or MetaCyc_GJE8_2173_MONOMER or MetaCyc_GJE8_3442_MONOMER | -
MNXR62331_i | H(+) + NADH(2-) + bicarbonate + propanoyl-CoA ⇌ CoA + H2O + NAD(+) + (S)-methylmalonate semialdehyde | intracellular | 1.2.1.27 | MetaCyc_GJE8_249_MONOMER | -
RXN-14056 | (R)-methylmalonate-semialdehyde ⇌ (S)-methylmalonate semialdehyde | intracellular | - | - | -
MNXR26379_i | 2 H(+) + NADH(2-) + urate ⇌ 9H-xanthine + H2O + NAD(+) | intracellular | 1.17.1.4 | MetaCyc_GJE8_2428_MONOMER or MetaCyc_GJE8_2429_MONOMER | -
MNXR62107_i | H2O + NAD(+) + a primary alcohol ⇌ H(+) + NADH(2-) + alkyl hydroperoxide | intracellular | 1.8.1.- | MetaCyc_GJE8_812_MONOMER or MetaCyc_GJE8_1569_MONOMER | -
MNXR57437_i | A + alkyl hydroperoxide ⇌ 2 a primary alcohol | intracellular | 1.11.2.3 | MetaCyc_GJE8_177_MONOMER or MetaCyc_GJE8_3528_MONOMER | -
phosphate-monoester phosphohydrolase | a primary alcohol + phosphate ⇌ phosphate monoester (0) + H2O | intracellular | 3.1.3.1, 3.1.3.2 | MetaCyc_GJE8_1745_MONOMER or MetaCyc_GJE8_1709_MONOMER or MetaCyc_GJE8_3351_MONOMER or MetaCyc_GJE8_2651_MONOMER or MetaCyc_GJE8_3096_MONOMER or MetaCyc_GJE8_4095_MONOMER | -
MNXR61450_i | [protein]-disulfide + H2O + a primary alcohol ⇌ alkyl hydroperoxide + 2 peptidyl-cysteine | intracellular | 1.11.1.15 | MetaCyc_GJE8_813_MONOMER | -
MNXR63926_i | thioredoxin + alkyl hydroperoxide ⇌ thioredoxin disulfide + H2O + a primary alcohol | intracellular | 1.11.1.15 | MetaCyc_GJE8_813_MONOMER | -
Glycerophosphodiester glycerophosphohydrolase | H2O + glycerol 1-phosphodiester ⇌ H(+) + sn-glycerol 3-phosphate(2-) + a primary alcohol | intracellular | 3.1.4.46 | MetaCyc_GJE8_4536_MONOMER | -
MNXR37148_i | halide + a primary alcohol ⇌ 1-haloalkanes + H2O | intracellular | 3.8.1.5 | MetaCyc_GJE8_195_MONOMER | -
RXN-13805 | hexadecanedioyl-CoA: C37H60N7O19P3S + sn-glycerol 3-phosphate(2-) ⇌ CoA + 1-C16:0-DCA-2-LPA: C19H35O9P | intracellular | - | MetaCyc_GJE8_93_MONOMER | -
acyl-ACP:sn-glycerol-3-phosphate 1-O-acyltransferase | sn-glycerol 3-phosphate(2-) + acyl-[acyl-carrier protein] ⇌ 1-acyl-sn-glycerol 3-phosphate + holo-[acyl-carrier protein] | intracellular | 2.3.1.15 | MetaCyc_GJE8_93_MONOMER | -
acyl-ACP:1-acyl-sn-glycerol-3-phosphate 2-O-acyltransferase | a 1,2-diacylglycerol-3-phosphate + holo-[acyl-carrier protein] ⇌ 1-acyl-sn-glycerol 3-phosphate + acyl-[acyl-carrier protein] | intracellular | 2.3.1.51 | - | -
RXN-13835 | acyl-[acyl-carrier protein] + a reduced flavodoxin + dioxygen ⇌ a 7-hydroxy-long-chain acyl-[acp]: + an oxidized flavodoxin + H2O | intracellular | - | - | -
RXN-13991 | a 7,8-dihydroxy-long-chain acyl-[acp]: + dioxygen + a reduced flavodoxin ⇌ 7-oxoheptanoyl-[acyl-carrier-protein]: + an n-alkanal + 2 H2O + an oxidized flavodoxin | intracellular | - | - | -
RXN-13834 | acyl-[acyl-carrier protein] + 2 a reduced flavodoxin + 3 dioxygen ⇌ a pimelyl-[acp] + an n-alkanal + 2 an oxidized flavodoxin + 3 H2O + H(+) | intracellular | - | - | -